Carbon fixation pathways in prokaryotes - Streptomyces sp. S1D4-11
KEGG pathway stsd00720
Organism: Streptomyces sp. S1D4-11 (Prokaryotes > Bacteria > Actinomycetota > Streptomyces)
Genes are placed on KEGG's reference pathway by orthology. The organism may not use every step.
Class: Metabolism > Energy metabolism

Phosphate acetyltransferase-acetate kinase pathway, acetyl-CoA => acetate (module M00579, complete in this genome)
1. Acetyl-CoA <=> Acetyl phosphate. Acetyl-CoA + Orthophosphate <=> CoA + Acetyl phosphate (R00230, EC 2.3.1.8). Catalysed by phosphate acetyltransferase: pta (HEP87_35685).
2. Acetyl phosphate <=> Acetate. ATP + Acetate <=> ADP + Acetyl phosphate (R00315, EC 2.7.2.1). Catalysed by acetate kinase: HEP87_35680.

Reductive citrate cycle (Arnon-Buchanan cycle) (module M00173, partly present)
1. Acetyl-CoA => Pyruvate. 2 Reduced ferredoxin + Acetyl-CoA + CO2 + 2 H+ <=> 2 Oxidized ferredoxin + Pyruvate + CoA (R01196, EC 1.2.7.11). Catalysed by 2-oxoglutarate/2-oxoacid ferredoxin oxidoreductase subunit alpha: HEP87_31205; 2-oxoglutarate/2-oxoacid ferredoxin oxidoreductase subunit beta: HEP87_31200.
2. Pyruvate => Phosphoenolpyruvate. ATP + Pyruvate + Orthophosphate <=> AMP + Phosphoenolpyruvate + Diphosphate (R00206, EC 2.7.9.1). Catalysed by pyruvate, orthophosphate dikinase: ppdK (HEP87_19220).
3. Phosphoenolpyruvate => Oxaloacetate. Orthophosphate + Oxaloacetate <=> H2O + Phosphoenolpyruvate + CO2 (R00345, EC 4.1.1.31). Catalysed by phosphoenolpyruvate carboxylase: ppc (HEP87_23290).
4. Oxaloacetate => (S)-Malate. (S)-Malate + NAD+ <=> Oxaloacetate + NADH + H+ (R00342, EC 1.1.1.37). Catalysed by malate dehydrogenase: HEP87_32390.
5. (S)-Malate <=> Fumarate. (S)-Malate <=> Fumarate + H2O (R01082, EC 4.2.1.2). Catalysed by fumarate hydratase, class I: HEP87_33840; fumarate hydratase, class II: HEP87_33820.
6. Fumarate <=> Succinate. Quinone + Succinate <=> Hydroquinone + Fumarate (R02164, EC 1.3.5.1). Catalysed by succinate dehydrogenase flavoprotein subunit: sdhA (HEP87_32670), HEP87_34045, HEP87_45980; succinate dehydrogenase iron-sulfur subunit: HEP87_32665, HEP87_34035, HEP87_45985; succinate dehydrogenase cytochrome b subunit: sdhC (HEP87_32680), HEP87_45975; succinate dehydrogenase membrane anchor subunit: HEP87_32675.
7. Succinate => Succinyl-CoA. ATP + Succinate + CoA <=> ADP + Orthophosphate + Succinyl-CoA (R00405, EC 6.2.1.5). Catalysed by succinyl-CoA synthetase alpha subunit: sucD (HEP87_32325), sucD (HEP87_43345); succinyl-CoA synthetase beta subunit: sucC (HEP87_32320).
8. Succinyl-CoA => 2-Oxoglutarate. 2 Reduced ferredoxin + Succinyl-CoA + CO2 + 2 H+ <=> 2 Oxidized ferredoxin + 2-Oxoglutarate + CoA (R01197, EC 1.2.7.11, 1.2.7.3). Catalysed by 2-oxoglutarate/2-oxoacid ferredoxin oxidoreductase subunit alpha: HEP87_31205; 2-oxoglutarate/2-oxoacid ferredoxin oxidoreductase subunit beta: HEP87_31200.
9. 2-Oxoglutarate => Isocitrate. Reaction R00267. No gene is listed for this step.
10. Isocitrate => cis-Aconitate. Isocitrate <=> cis-Aconitate + H2O (R01900, EC 4.2.1.3). Catalysed by aconitate hydratase A / 2-methylisocitrate dehydratase: acnA (HEP87_38830).
11. cis-Aconitate => Citrate. Citrate <=> cis-Aconitate + H2O (R01325, EC 4.2.1.3). Catalysed by aconitate hydratase A / 2-methylisocitrate dehydratase: acnA.
12. Citrate => (3S)-Citryl-CoA. Reaction R01322. No gene is listed for this step.
13. (3S)-Citryl-CoA => Oxaloacetate + Acetyl-CoA. Reaction R00354. No gene is listed for this step.

Further reactions
3-Hydroxypropionyl-CoA => Propenoyl-CoA. 3-Hydroxypropionyl-CoA <=> Propenoyl-CoA + H2O (R03045, EC 4.2.1.116). Catalysed by 3-hydroxypropionyl-coenzyme A dehydratase: HEP87_55520.
(S)-Methylmalonyl-CoA => (R)-Methylmalonyl-CoA. (R)-Methylmalonyl-CoA <=> (S)-Methylmalonyl-CoA (R02765, EC 5.1.99.1). Catalysed by methylmalonyl-CoA/ethylmalonyl-CoA epimerase: HEP87_00840, mce (HEP87_35560).
(R)-Methylmalonyl-CoA <=> Succinyl-CoA (R00833, EC 5.4.99.2). Catalysed by methylmalonyl-CoA mutase, N-terminal domain: HEP87_05220, HEP87_32740; methylmalonyl-CoA mutase, C-terminal domain: HEP87_05215.
2-Methylfumaryl-CoA <=> 3-Methylfumaryl-CoA (R09283, EC 5.4.1.3). Catalysed by 2-methylfumaryl-CoA isomerase: HEP87_55245.
3-Methylfumaryl-CoA => (3S)-Citramalyl-CoA. 3-Methylfumaryl-CoA + H2O <=> (3S)-Citramalyl-CoA (R09282, EC 4.2.1.153). Catalysed by 3-methylfumaryl-CoA hydratase: HEP87_43680.
Acetoacetyl-CoA => Acetyl-CoA. 2 Acetyl-CoA <=> CoA + Acetoacetyl-CoA (R00238, EC 2.3.1.9). Catalysed by acetyl-CoA C-acetyltransferase: HEP87_22995, HEP87_35565, HEP87_44740.
10-Formyltetrahydrofolate => 5,10-Methenyltetrahydrofolate. 5,10-Methenyltetrahydrofolate + H2O <=> 10-Formyltetrahydrofolate + H+ (R01655, EC 3.5.4.9). Catalysed by methylenetetrahydrofolate dehydrogenase (NADP+) / methenyltetrahydrofolate cyclohydrolase: HEP87_32370.
5,10-Methenyltetrahydrofolate => 5,10-Methylenetetrahydrofolate. 5,10-Methylenetetrahydrofolate + NADP+ <=> 5,10-Methenyltetrahydrofolate + NADPH (R01220, EC 1.5.1.5). Catalysed by methylenetetrahydrofolate dehydrogenase (NADP+) / methenyltetrahydrofolate cyclohydrolase: HEP87_32370.
5,10-Methylenetetrahydrofolate => 5-Methyltetrahydrofolate. 5-Methyltetrahydrofolate + NAD+ <=> 5,10-Methylenetetrahydrofolate + NADH + H+ (R07168, EC 1.5.1.54). Catalysed by methylenetetrahydrofolate reductase (NADH): HEP87_04505, HEP87_05805, metF (HEP87_16585).
Acetate => Acetyl-CoA. ATP + Acetate + CoA <=> AMP + Diphosphate + Acetyl-CoA (R00235, EC 6.2.1.1). Catalysed by acetyl-CoA synthetase: acs (HEP87_29605), HEP87_40530.

Modules complete in this genome
Phosphate acetyltransferase-acetate kinase pathway, acetyl-CoA => acetate (M00579)
